L-aspartate degradation II in Streptococcus danieliae
Subsystem of Streptococcus_danieliae_DSM22233.comb (thh32/MiMiC2), a genome-scale metabolic model of Streptococcus danieliae. It holds 7 reactions and 1 gene.
The model file names no subsystems; reactions are grouped by the subsystem or pathway that their identifiers have in BiGG, VMH, KEGG or MetaCyc, so a group may be only a fragment of its pathway.

reaction | equation | compartment | EC | gene rule | PMID
rxn00260_c0: L-Aspartate:2-oxoglutarate aminotransferase | 2-Oxoglutarate + L-Aspartate <=> Oxaloacetate + L-Glutamate | cytosol | 2.6.1.1 | NODE_262_length_1457_cov_0.910145_515_1453 | -
rxn00493_c0: L-Phenylalanine:2-oxoglutarate aminotransferase | 2-Oxoglutarate + L-Phenylalanine <=> L-Glutamate + Phenylpyruvate | cytosol | 2.6.1.1, 2.6.1.57, 2.6.1.27 | NODE_262_length_1457_cov_0.910145_515_1453 | -
rxn00527_c0: L-Tyrosine:2-oxoglutarate aminotransferase | 2-Oxoglutarate + L-Tyrosine <=> L-Glutamate + p-hydroxyphenylpyruvate | cytosol | 2.6.1.1 | NODE_262_length_1457_cov_0.910145_515_1453 | -
rxn00647_c0: L-Cysteine:2-oxoglutarate aminotransferase | 2-Oxoglutarate + L-Cysteine <=> L-Glutamate + Mercaptopyruvate | cytosol | 2.6.1.1 | NODE_262_length_1457_cov_0.910145_515_1453 | -
rxn01757_c0: L-Cysteate:2-oxoglutarate aminotransferase | 2-Oxoglutarate + L-Cysteate <=> L-Glutamate + 3-Sulfopyruvate | cytosol | 2.6.1.1 | NODE_262_length_1457_cov_0.910145_515_1453 | -
rxn01906_c0: 3-Sulfino-L-alanine:2-oxoglutarate aminotransferase | 2-Oxoglutarate + 3-Sulfinoalanine <=> L-Glutamate + 3-Sulfinopyruvate | cytosol | 2.6.1.1 | NODE_262_length_1457_cov_0.910145_515_1453 | -
rxn15507_c0: L-erythro-4-Hydroxyglutamate:2-oxoglutarate aminotransferase | 2-Oxoglutarate + (2S,4R)-2-amino-4-hydroxypentanedioate <=> L-Glutamate + (2R)-2-hydroxy-4-oxopentanedioate | cytosol | 2.6.1.1 | NODE_262_length_1457_cov_0.910145_515_1453 | -